Path2Models BMID000000142691: Glycine, serine and threonine metabolism
Organism: Synechococcus sp. (strain ATCC 27167 / PCC 6312)
18 reactions and 19 genes.
The model assigns no subsystems; reactions are grouped by the KEGG pathway of their KEGG reaction, so a group may be only a fragment of its pathway. Arrows are two-way because the pipeline did not curate directions.

- H(+) + NADH(2-) + 3-phospho-hydroxypyruvate <-> 3-phospho-D-glycerate + NAD(+) in the intracellular. 3-Phospho-D-glycerate:NAD+ 2-oxidoreductase (EC 1.1.1.95), encoded by Syn6312_2699.
- 3-phospho-D-glycerate <-> 2-phospho-D-glycerate in the intracellular. 2-Phospho-D-glycerate 2,3-phosphomutase (EC 5.4.2.1, 5.4.2.4), encoded by Syn6312_1590 or Syn6312_2564 or Syn6312_3623.
- H(+) + NADH(2-) + L-aspartate 4-semialdehyde <-> L-homoserine zwitterion + NAD(+) in the intracellular. L-Homoserine:NAD+ oxidoreductase (EC 1.1.1.3), encoded by Syn6312_3593.
- H(+) + O-phosphonato-L-homoserine(2-) + ADP <-> ATP + L-homoserine zwitterion in the intracellular. ATP:L-homoserine O-phosphotransferase (EC 2.7.1.39), encoded by Syn6312_1968.
- H(+) + L-aspartate 4-semialdehyde + NADPH <-> L-homoserine zwitterion + NADP(+) in the intracellular. L-homoserine:NADP+ oxidoreductase (EC 1.1.1.3), encoded by Syn6312_3593.
- H(+) + 4-phosphonato-L-aspartic acid(2-) + NADPH <-> L-aspartate 4-semialdehyde + NADP(+) + phosphate in the intracellular. L-Aspartate-4-semialdehyde:NADP+ oxidoreductase (phosphorylating) (EC 1.2.1.11), encoded by Syn6312_3503.
- H(+) + NADH(2-) + lipoylprotein <-> dihydrolipoylprotein + NAD(+) in the intracellular. dihydrolipoylprotein:NAD+ oxidoreductase (EC 1.8.1.4), encoded by Syn6312_2283.
- NH4(+) + dihydrolipoylprotein + (6R)-5,10-methylenetetrahydrofolate <-> (6S)-5,6,7,8-tetrahydrofolate + S(8)-aminomethyldihydrolipoylprotein in the intracellular. S-aminomethyldihydrolipoylprotein:(6S)-tetrahydrofolate aminomethyltransferase (ammonia-forming) (EC 2.1.2.10), encoded by Syn6312_0460 or Syn6312_3257.
- CO(2) + S(8)-aminomethyldihydrolipoylprotein <-> glycine + lipoylprotein in the intracellular. glycine:lipoylprotein oxidoreductase (decarboxylating and acceptor-aminomethylating) (EC 1.4.4.2), encoded by Syn6312_1318.
- (6R)-5,10-methylenetetrahydrofolate + H2O + glycine <-> L-serine + (6S)-5,6,7,8-tetrahydrofolate in the intracellular. 5,10-Methylenetetrahydrofolate:glycine hydroxymethyltransferase (EC 2.1.2.1), encoded by Syn6312_3257 or Syn6312_0460.
- NH4(+) + pyruvate <-> L-serine in the intracellular. L-serine ammonia-lyase (EC 4.2.1.13, 4.3.1.15, 4.3.1.17, 4.3.1.19), encoded by Syn6312_1527.
- H2O + D-glyceraldehyde 3-phosphate + L-tryptophan zwitterion <-> L-serine + (1S,2R)-1-C-(indol-3-yl)glycerol 3-phosphate(2-) in the intracellular. L-serine hydro-lyase [adding 1-C-(indol-3-yl)glycerol 3-phosphate; L-tryptophan and glyceraldehyde-3-phosphate-forming] (EC 4.2.1.20), encoded by Syn6312_0596 or Syn6312_1732.
- L-serine + glyoxylate <-> glycine + 3-hydroxypyruvate in the intracellular. L-Serine:glyoxylate aminotransferase (EC 2.6.1.45), encoded by Syn6312_3257.
- ATP + L-aspartate(1-) <-> 4-phosphonato-L-aspartic acid(2-) + ADP in the intracellular. ATP:L-aspartate 4-phosphotransferase (EC 2.7.2.4), encoded by Syn6312_0243.
- NH4(+) + 2-oxobutanoate <-> L-threonine zwitterion in the intracellular. L-threonine ammonia-lyase (2-oxobutanoate-forming) (EC 4.3.1.19), encoded by Syn6312_1527.
- O-phosphonato-L-homoserine(2-) + H2O <-> L-threonine zwitterion + phosphate in the intracellular. O-phospho-L-homoserine phosphate-lyase (adding water;L-threonine-forming) (EC 4.2.3.1, 4.2.99.2), encoded by Syn6312_0385 or Syn6312_1017.
- NH4(+) + hydrogen peroxide + methylglyoxal <-> ammonioacetone + H2O + dioxygen in the intracellular. aminoacetone:oxygen oxidoreductase(deaminating) (EC 1.4.3.21, 1.4.3.4), encoded by Syn6312_1679.
- homocysteine zwitterion + betaine <-> N,N-dimethylglycine zwitterion + L-methionine zwitterion in the intracellular. Trimethylaminoacetate:L-homosysteine S-methyltransferase (EC 2.1.1.5), encoded by Syn6312_2454.

Genes: Syn6312_1590, Syn6312_2564, Syn6312_3623, Syn6312_2699, Syn6312_0243, Syn6312_3257, Syn6312_0460, Syn6312_1527, Syn6312_0385, Syn6312_1017, Syn6312_3503, Syn6312_1968, Syn6312_1318, Syn6312_3593, Syn6312_1679, Syn6312_2283, Syn6312_0596, Syn6312_1732, Syn6312_2454